A KEGG organism pathway
Organism: Chryseobacterium sp. POL2 (Prokaryotes > Bacteria > Bacteroidota > Chryseobacterium)
Derived from the reference map by orthology, which does not show that the pathway is active here.
Only part of this genome's gene assignments is listed here.

[Reaction sequence 1 (genes listed for only part of it)]
Step 1: Acetyl-[acyl-carrier protein] + Malonyl-[acyl-carrier protein] => Acetoacetyl-[acp]. Acetyl-[acyl-carrier protein] + Malonyl-[acyl-carrier protein] <=> Acetoacetyl-[acp] + CO2 + Acyl-carrier protein (R04355, EC 2.3.1.179). Catalysed by 3-oxoacyl-[acyl-carrier-protein] synthase II: fabF (G6R40_06995).
Step 2: Acetoacetyl-[acp] <=> (3R)-3-Hydroxybutanoyl-[acyl-carrier protein]. (3R)-3-Hydroxybutanoyl-[acyl-carrier protein] + NADP+ <=> Acetoacetyl-[acp] + NADPH + H+ (R04533, EC 1.1.1.100). Catalysed by 3-oxoacyl-[acyl-carrier protein] reductase: fabG (G6R40_10340).
Step 3: (3R)-3-Hydroxybutanoyl-[acyl-carrier protein] <=> But-2-enoyl-[acyl-carrier protein]. Reaction R04428.
Step 4: But-2-enoyl-[acyl-carrier protein] <=> Butyryl-[acp]. Reaction R04429 or R04430.
Step 5: Butyryl-[acp] + Malonyl-[acyl-carrier protein] => 3-Oxohexanoyl-[acp]. Butyryl-[acp] + Malonyl-[acyl-carrier protein] <=> 3-Oxohexanoyl-[acp] + CO2 + Acyl-carrier protein (R04952, EC 2.3.1.179). Catalysed by 3-oxoacyl-[acyl-carrier-protein] synthase II: fabF.
Step 6: 3-Oxohexanoyl-[acp] <=> (3R)-3-Hydroxyhexanoyl-[acyl-carrier protein]. (3R)-3-Hydroxyhexanoyl-[acyl-carrier protein] + NADP+ <=> 3-Oxohexanoyl-[acp] + NADPH + H+ (R04953, EC 1.1.1.100). Catalysed by 3-oxoacyl-[acyl-carrier protein] reductase: fabG.
Step 7: (3R)-3-Hydroxyhexanoyl-[acyl-carrier protein] <=> trans-Hex-2-enoyl-[acp]. Reaction R04954.
Step 8: trans-Hex-2-enoyl-[acp] <=> Hexanoyl-[acp]. Reaction R04955 or R04956.
Step 9: Hexanoyl-[acp] + Malonyl-[acyl-carrier protein] => 3-Oxooctanoyl-[acp]. Hexanoyl-[acp] + Malonyl-[acyl-carrier protein] <=> 3-Oxooctanoyl-[acp] + CO2 + Acyl-carrier protein (R04957, EC 2.3.1.179). Catalysed by 3-oxoacyl-[acyl-carrier-protein] synthase II: fabF.
Step 10: 3-Oxooctanoyl-[acp] <=> (3R)-3-Hydroxyoctanoyl-[acyl-carrier protein]. (3R)-3-Hydroxyoctanoyl-[acyl-carrier protein] + NADP+ <=> 3-Oxooctanoyl-[acp] + NADPH + H+ (R04536, EC 1.1.1.100). Catalysed by 3-oxoacyl-[acyl-carrier protein] reductase: fabG.
Step 11: (3R)-3-Hydroxyoctanoyl-[acyl-carrier protein] <=> trans-Oct-2-enoyl-[acp]. Reaction R04537.
Step 12: trans-Oct-2-enoyl-[acp] <=> Octanoyl-[acp]. Reaction R04958 or R04959.
Step 13: Octanoyl-[acp] + Malonyl-[acyl-carrier protein] => 3-Oxodecanoyl-[acp]. Octanoyl-[acp] + Malonyl-[acyl-carrier protein] <=> 3-Oxodecanoyl-[acp] + CO2 + Acyl-carrier protein (R04960, EC 2.3.1.179). Catalysed by 3-oxoacyl-[acyl-carrier-protein] synthase II: fabF.
Step 14: 3-Oxodecanoyl-[acp] <=> (3R)-3-Hydroxydecanoyl-[acyl-carrier protein]. (3R)-3-Hydroxydecanoyl-[acyl-carrier protein] + NADP+ <=> 3-Oxodecanoyl-[acp] + NADPH (R04534, EC 1.1.1.100). Catalysed by 3-oxoacyl-[acyl-carrier protein] reductase: fabG.
Step 15: (3R)-3-Hydroxydecanoyl-[acyl-carrier protein] <=> trans-Dec-2-enoyl-[acp]. Reaction R04535.
Step 16: trans-Dec-2-enoyl-[acp] <=> Decanoyl-[acp]. Reaction R04961 or R04962.
Step 17: Decanoyl-[acp] + Malonyl-[acyl-carrier protein] => 3-Oxododecanoyl-[acp]. Decanoyl-[acp] + Malonyl-[acyl-carrier protein] <=> 3-Oxododecanoyl-[acp] + CO2 + Acyl-carrier protein (R04963, EC 2.3.1.179). Catalysed by 3-oxoacyl-[acyl-carrier-protein] synthase II: fabF.
Step 18: 3-Oxododecanoyl-[acp] <=> (3R)-3-Hydroxydodecanoyl-[acyl-carrier protein]. (3R)-3-Hydroxydodecanoyl-[acyl-carrier protein] + NADP+ <=> 3-Oxododecanoyl-[acp] + NADPH + H+ (R04964, EC 1.1.1.100). Catalysed by 3-oxoacyl-[acyl-carrier protein] reductase: fabG.
Step 19: (3R)-3-Hydroxydodecanoyl-[acyl-carrier protein] <=> trans-Dodec-2-enoyl-[acp]. Reaction R04965.
Step 20: trans-Dodec-2-enoyl-[acp] <=> Dodecanoyl-[acyl-carrier protein]. Reaction R04724 or R04725.
Step 21: Dodecanoyl-[acyl-carrier protein] + Malonyl-[acyl-carrier protein] => 3-Oxotetradecanoyl-[acp]. Dodecanoyl-[acyl-carrier protein] + Malonyl-[acyl-carrier protein] <=> 3-Oxotetradecanoyl-[acp] + CO2 + Acyl-carrier protein (R04726, EC 2.3.1.179). Catalysed by 3-oxoacyl-[acyl-carrier-protein] synthase II: fabF.
Step 22: 3-Oxotetradecanoyl-[acp] <=> (3R)-3-Hydroxytetradecanoyl-[acyl-carrier protein]. (3R)-3-Hydroxytetradecanoyl-[acyl-carrier protein] + NADP+ <=> 3-Oxotetradecanoyl-[acp] + NADPH + H+ (R04566, EC 1.1.1.100). Catalysed by 3-oxoacyl-[acyl-carrier protein] reductase: fabG.
Step 23: (3R)-3-Hydroxytetradecanoyl-[acyl-carrier protein] <=> trans-Tetradec-2-enoyl-[acp]. Reaction R04568.
Step 24: trans-Tetradec-2-enoyl-[acp] <=> Tetradecanoyl-[acp]. Reaction R04966 or R04967.
Step 25: Tetradecanoyl-[acp] + Malonyl-[acyl-carrier protein] => 3-Oxohexadecanoyl-[acp]. Tetradecanoyl-[acp] + Malonyl-[acyl-carrier protein] <=> 3-Oxohexadecanoyl-[acp] + CO2 + Acyl-carrier protein (R04968, EC 2.3.1.179). Catalysed by 3-oxoacyl-[acyl-carrier-protein] synthase II: fabF.
Step 26: 3-Oxohexadecanoyl-[acp] <=> (3R)-3-Hydroxypalmitoyl-[acyl-carrier protein]. (3R)-3-Hydroxypalmitoyl-[acyl-carrier protein] + NADP+ <=> 3-Oxohexadecanoyl-[acp] + NADPH + H+ (R04543, EC 1.1.1.100). Catalysed by 3-oxoacyl-[acyl-carrier protein] reductase: fabG.
Step 27: (3R)-3-Hydroxypalmitoyl-[acyl-carrier protein] <=> trans-Hexadec-2-enoyl-[acp]. Reaction R04544.
Step 28: trans-Hexadec-2-enoyl-[acp] <=> Hexadecanoyl-[acp]. Reaction R04969 or R04970.

[Further reactions]
* Acetyl-CoA <=> Malonyl-CoA. ATP + Acetyl-CoA + HCO3- <=> ADP + Orthophosphate + Malonyl-CoA (R00742, EC 6.4.1.2). Catalysed by acetyl-CoA carboxylase, biotin carboxylase subunit: accC (G6R40_03080), accC (G6R40_12985); acetyl-CoA carboxylase biotin carboxyl carrier protein: accB (G6R40_12990).
* Malonyl-CoA => Malonyl-[acyl-carrier protein]. Malonyl-CoA + Acyl-carrier protein <=> CoA + Malonyl-[acyl-carrier protein] (R01626, EC 2.3.1.39). Catalysed by [acyl-carrier-protein] S-malonyltransferase: fabD (G6R40_11200).
* Hexadecanoic acid => Palmitoyl-CoA. ATP + Hexadecanoic acid + CoA <=> AMP + Palmitoyl-CoA + Diphosphate (R01280, EC 6.2.1.3). Catalysed by long-chain-fatty-acid---CoA ligase: G6R40_00435.
* Acyl-[acyl-carrier protein] + Malonyl-[acyl-carrier protein] => 3-Oxoacyl-[acyl-carrier protein]. Acyl-[acyl-carrier protein] + Malonyl-[acyl-carrier protein] <=> 3-Oxoacyl-[acyl-carrier protein] + CO2 + Acyl-carrier protein (R02768, EC 2.3.1.179). Catalysed by 3-oxoacyl-[acyl-carrier-protein] synthase II: fabF.
* 3-Oxoacyl-[acyl-carrier protein] <=> (3R)-3-Hydroxyacyl-[acyl-carrier protein]. (3R)-3-Hydroxyacyl-[acyl-carrier protein] + NADP+ <=> 3-Oxoacyl-[acyl-carrier protein] + NADPH + H+ (R02767, EC 1.1.1.100). Catalysed by 3-oxoacyl-[acyl-carrier protein] reductase: fabG.
* Hexadecanoyl-[acp] + Malonyl-[acyl-carrier protein] => 3-Oxostearoyl-[acp]. Hexadecanoyl-[acp] + Malonyl-[acyl-carrier protein] <=> 3-Oxostearoyl-[acp] + Acyl-carrier protein + CO2 (R07762, EC 2.3.1.179). Catalysed by 3-oxoacyl-[acyl-carrier-protein] synthase II: fabF.
* 3-Oxostearoyl-[acp] <=> (3R)-3-Hydroxyoctadecanoyl-[acyl-carrier protein]. 3-Oxostearoyl-[acp] + NADPH + H+ <=> (3R)-3-Hydroxyoctadecanoyl-[acyl-carrier protein] + NADP+ (R07763, EC 1.1.1.100). Catalysed by 3-oxoacyl-[acyl-carrier protein] reductase: fabG.
* Long-chain fatty acid => Long-chain acyl-CoA. ATP + Long-chain fatty acid + CoA <=> AMP + Diphosphate + Long-chain acyl-CoA (R00390, EC 6.2.1.3). Catalysed by long-chain-fatty-acid---CoA ligase: G6R40_00435.

Name of this pathway: Fatty acid biosynthesis - Chryseobacterium sp. POL2
KEGG pathway chrp00061
Class: Metabolism > Lipid metabolism

[Modules complete in this genome]
* beta-Oxidation, acyl-CoA synthesis (M00086)
* Fatty acid biosynthesis, elongation (M00083)
